Sinorhizobium_meliloti_1021_SEED_model (diCenzo-GC/Tn-Core), a genome-scale metabolic model of Sinorhizobium meliloti 1021: subsystems with one or two reactions
The model file names no subsystems; reactions are grouped by the subsystem or pathway that their identifiers have in BiGG, VMH, KEGG or MetaCyc, so a group may be only a fragment of its pathway.

1. ATP:acetate phosphotransferase, EC 2.7.2.1
   H+ + ATP + Acetate ⇌ Acetylphosphate + ADP  (cytosol_0)
   Genes: smb21184
2. Acetyl-CoA:orthophosphate acetyltransferase, EC 2.3.1.8
   H+ + Phosphate + Acetyl-CoA ⇌ Acetylphosphate + CoA  (cytosol_0)
   Genes: smb21532
Subsystem: Taurine and hypotaurine metabolism

1. rxn03906, EC 1.14.13.1
   2 H+ + NADH + 1-Hydroxy-2-naphthoate + O2 → H2O + CO2 + NAD + 1,2-Naphthalenediol  (cytosol_0)
   Genes: smc02116
Subsystem: Polycyclic aromatic hydrocarbon degradation

1. Malate NAD oxidoreductase decarboxylating, EC 1.1.1.83
   D-Malate + NAD → Pyruvate + CO2 + NADH  (cytosol_0)
   Genes: sma1846 and sma1846
2. Acetoacetate:CoA ligase (AMP-forming), EC 6.2.1.16
   H+ + ATP + Acetoacetate + CoA → AMP + PPi + Acetoacetyl-CoA  (cytosol_0)
   Genes: (smc00774 or sma0567) or ((smc00592 or smc02162 or smc00965 or smc00261))
Subsystem: Butanoate metabolism

1. D-Glucose-6-phosphate:NADP+ 1-oxoreductase, EC 1.1.1.49
   NADP + D-glucose-6-phosphate ⇌ H+ + 6-phospho-D-glucono-1-5-lactone + NADPH  (cytosol_0)
   Genes: smc03070
Subsystem: pentose phosphate pathway (oxidative branch) I

1. Superoxide:superoxide oxidoreductase, EC 1.15.1.1
   2 O2- → H2O2 + O2  (cytosol_0)
   Genes: smc00043 or smc02597
Subsystem: superoxide radicals degradation

1. UDPglucose:D-glucose-6-phosphate 1-alpha-D-glucosyltransferase, EC 2.4.1.15
   UDP-glucose + D-glucose-6-phosphate ⇌ Trehalose 6-phosphate + UDP  (cytosol_0)
   Genes: sma0233
Subsystem: trehalose biosynthesis I

1. 4-Nitrophenyl phosphate phosphohydrolase, EC 3.1.3.41
   4-Nitrophenyl phosphate + H2O → PNP + H+ + Phosphate  (cytosol_0)
   Genes: smc01907 or smc03108
Subsystem: Aminobenzoate degradation

1. ATP:selenide, water phosphotransferase, EC 2.7.9.3
   ATP + H2O + Selenide ⇌ 2 H+ + AMP + Phosphate + Selenophosphate  (cytosol_0)
   Genes: sma0028
Subsystem: Selenocompound metabolism

1. GTP 7,8-8,9-dihydrolase, EC 3.5.4.16
   H2O + GTP → H+ + 7,8-Dihydroneopterin 3'-triphosphate + Formate  (cytosol_0)
   Genes: smc01005
2. 1,4-dihydroxy-2-naphthoate octaprenyltransferase, EC 2.5.1.74
   H+ + 1-4-Dihydroxy-2-naphthoate + Farnesylfarnesylgeraniol → CO2 + PPi + 2-Demethylmenaquinol 8  (cytosol_0)
   Genes: unknown gene
Subsystem: superpathway of chorismate metabolism

1. salicylate,NADH:oxygen oxidoreductase (1-hydroxylating,, EC 1.14.13.1
   SALC + 2 H+ + NADH + O2 → NAD + Catechol + H2O + CO2  (cytosol_0)
   Genes: smc02116
Subsystem: Dioxin degradation

1. (S)-3-Hydroxy-3-methylglutaryl-CoA acetoacetate-lyase, EC 4.1.3.4
   HMG-CoA ⇌ Acetoacetate + Acetyl-CoA  (cytosol_0)
   Genes: smb21125
2. 3 Hydroxybutanoate NAD oxidoreductase, EC 1.1.1.30
   NAD + (R)-3-Hydroxybutanoate ⇌ H+ + NADH + Acetoacetate  (cytosol_0)
   Genes: smb21010
Subsystem: Synthesis and degradation of ketone bodies

1. Isochorismate pyruvate-hydrolase, EC 3.3.2.1
   Isochorismate + H2O → Pyruvate + 2,3-Dihydroxy-2,3-dihydrobenzoate  (cytosol_0)
   Genes: sma1724
Subsystem: Biosynthesis of siderophore group nonribosomal peptides

1. 2,5-Dihydro-5-oxofuran-2-acetate lyase (decyclizing), EC 5.5.1.1
   Muconolactone ⇌ H+ + cis,cis-Muconate  (cytosol_0)
   Genes: smc00459
Subsystem: catechol degradation to beta-ketoadipate

1. 2-Methylpropanoyl-CoA:(acceptor) 2,3-oxidoreductase, EC 1.3.99.12
   Methacrylyl-CoA + FADH2 → FAD + Isobutyryl-CoA  (cytosol_0)
   Genes: smb20753
Subsystem: L-valine degradation I

1. D-Arabinose-5-phosphate ketol-isomerase, EC 5.3.1.13
   D-Arabinose5-phosphate ⇌ D-Ribulose5-phosphate  (cytosol_0)
   Genes: smc02268 or smb20830
Subsystem: superpathway of (Kdo)2-lipid A biosynthesis

1. stearoyl-glycerol-3-phosphate O-acyltransferase, EC 2.3.1.15
   Glycerol-3-phosphate + strcoa → 1-octadecanoyl-sn-glycerol 3-phosphate + CoA  (cytosol_0)
   Genes: smc01362 and smc01784
Subsystem: superpathway of phospholipid biosynthesis I (bacteria)

1. Indole-3-acetamide amidohydrolase, EC 3.5.1.4
   H2O + Indole-3-acetamide → NH3 + Indoleacetate  (cytosol_0)
   Genes: sma1377
2. L-Tryptophan decarboxy-lyase, EC 4.1.1.28
   L-Tryptophan + H+ → Tryptamine + CO2  (cytosol_0)
   Genes: smb21414
Subsystem: Tryptophan metabolism

1. ATP synthase (four protons for one ATP), EC 3.6.3.14
   4 H+ [extracellular_0] + Phosphate [cytosol_0] + ADP [cytosol_0] ⇌ ATP [cytosol_0] + 3 H+ [cytosol_0] + H2O [cytosol_0]
   Genes: smc00870 and smc02498 and (smc00868 or smc00869) and smc00872 and smc02501 and smc02500 and smc02499 and smc00871 and smc02502
Subsystem: ATP biosynthesis

1. fatty-acid--CoA ligase (octadecanoate), EC 6.2.1.3
   ocdca + H+ + ATP + CoA → AMP + PPi + strcoa  (cytosol_0)
   Genes: smc00592 or smc02162 or smc00965 or smc00261
2. fatty-acid--CoA ligase (tetradecanoate), EC 6.2.1.3
   H+ + ATP + Myristic acid + CoA → Myristoyl-CoA + AMP + PPi  (cytosol_0)
   Genes: smc00592 or smc02162 or smc00965 or smc00261
Subsystem: long-chain fatty acid activation

1. FMNH2:NADP+ oxidoreductase, EC 1.5.1.29
   H+ + FMN + NADPH → NADP + FMNH2  (cytosol_0)
   Genes: smb20573
2. FMNH2:NAD+ oxidoreductase, EC 1.5.1.29
   H+ + NADH + FMN → FMNH2 + NAD  (cytosol_0)
   Genes: smb20573
Subsystem: Butirosin and neomycin biosynthesis

1. NADH dehydrogenase (ubiquinone-8 ), EC 1.6.5.3
   H+ + Ubiquinone-8 + NADH → Ubiquinol-8 + NAD  (cytosol_0)
   Genes: smc04452 or smb20861
Subsystem: aerobic respiration I (cytochrome c)

1. glycerol-3-phosphate dehydrogenase (ubiquinone-8), EC 1.1.99.5
   Glycerol-3-phosphate + Ubiquinone-8 → Ubiquinol-8 + Glycerone-phosphate  (cytosol_0)
   Genes: smc02520
2. glycerol-3-phosphate dehydrogenase (demethylmenaquinone-8), EC 1.1.99.5
   Glycerol-3-phosphate + 2-Demethylmenaquinone 8 → 2-Demethylmenaquinol 8 + Glycerone-phosphate  (cytosol_0)
   Genes: smc02520
Subsystem: glycerol-3-phosphate to cytochrome bo oxidase electron transfer

1. (5-Glutamyl)-peptide:amino-acid 5-glutamyltransferase, EC 2.3.2.2
   L-3-Cyanoalanine + L-Glutamate ⇌ H2O + gamma-Glutamyl-beta-cyanoalanine  (cytosol_0)
   Genes: smb20585
2. Formamide amidohydrolase, EC 3.5.1.49
   H2O + Formamide ⇌ NH3 + Formate  (cytosol_0)
   Genes: smc04290
Subsystem: Cyanoamino acid metabolism

1. (2-Aminoethyl)phosphonate:pyruvate aminotransferase, EC 2.6.1.37
   Pyruvate + Ciliatine ⇌ Phosphonoacetaldehyde + L-Alanine  (cytosol_0)
   Genes: smb21537
2. Phosphonoacetate phosphonohydrolase, EC 3.11.1.2
   H2O + Fosfonet ⇌ Phosphate + Acetate  (cytosol_0)
   Genes: smb21538
Subsystem: Phosphonate and phosphinate metabolism

1. L-Aspartate-4-semialdehyde hydro-lyase (adding pyruvate and, EC 4.2.1.52
   L-Aspartate4-semialdehyde + Pyruvate → Dihydrodipicolinate + H+ + 2 H2O  (cytosol_0)
   Genes: sma0707 or smc02404 or smb20140 or smb21508 or smc03259
Subsystem: L-lysine biosynthesis I

1. dihydoorotic acid dehydrogenase (quinone8), EC 1.3.3.1
   Ubiquinone-8 + S-Dihydroorotate → Ubiquinol-8 + Orotate  (cytosol_0)
   Genes: smc02245
Subsystem: superpathway of histidine, purine, and pyrimidine biosynthesis

1. Choline sulfate sulfohydrolase, EC 3.1.6.6
   Choline sulfate + H2O → H+ + Sulfate + Choline  (cytosol_0)
   Genes: smc00127
Subsystem: choline-O-sulfate degradation

1. Succinate:(acceptor) oxidoreductase, EC 1.3.99.1
   FADH2 + Fumarate ⇌ Succinate + FAD  (cytosol_0)
   Genes: smc02466 and smc02465 and smc02464 and smc02463
Subsystem: Carbon fixation pathways in prokaryotes

1. Pyrophosphate phosphohydrolase, EC 3.6.1.1
   H2O + PPi → 2 H+ + 2 Phosphate  (cytosol_0)
   Genes: smc03239
2. pyrophosphate-energized proton pump, EC 3.6.1.1
   H2O [cytosol_0] + PPi [cytosol_0] → 2 Phosphate [cytosol_0] + H+ [cytosol_0] + H+ [extracellular_0]
   Genes: smc01780
Subsystem: (aminomethyl)phosphonate degradation

1. L-2-amino-3-oxobutanoate decarboxylation (spontaneous)
   L-2-Amino-acetoacetate + H+ → Aminoacetone + CO2  (cytosol_0)
   Genes: none (spontaneous)
Subsystem: aminopropanol phosphate biosynthesis II

1. 2-Aminoadipate 6-semialdehyde, EC 1.4.1.18
   2-Aminoadipate 6-semialdehyde → delta1-Piperideine-6-L-carboxylate + H+ + H2O  (cytosol_0)
   Genes: none (spontaneous)
Subsystem: Tropane, piperidine and pyridine alkaloid biosynthesis

1. heptosyltransferase I (LPS core synthesis), EC 2.4.1.-
   kdo2-lipid a + ADP-L-glycero-D-manno-heptose → heptosyl-kdo2-lipidA + ADP  (cytosol_0)
   Genes: unknown gene
2. heptosyltransferase II (LPS core synthesis), EC 2.4.1.-
   heptosyl-kdo2-lipidA + ADP-L-glycero-D-manno-heptose → ADP + heptosyl-heptosyl-kdo2-lipidA  (cytosol_0)
   Genes: unknown gene
Subsystem: Lipid A-core biosynthesis (E. coli K-12)

1. Molybdate ABC transport, EC 3.6.3.29, 3.A.1.8.-
   Molybdate [extracellular_0] + ATP [cytosol_0] + H2O [cytosol_0] → Molybdate [cytosol_0] + H+ [cytosol_0] + Phosphate [cytosol_0] + ADP [cytosol_0]
   Genes: smc03196 and smc03197 and smc03198
Subsystem: molybdenum cofactor biosynthesis

1. enoyl-[acyl-carrier-protein] reductase (NADH) (n-C16:0), EC 1.3.1.9
   NADH + H+ + (2E)-Hexadecenoyl-[acp] → NAD + Palmitoyl-ACP  (cytosol_0)
   Genes: smc00005 and smc00326
2. fatty-acyl-ACP hydrolase, EC 1.17.4.1
   H2O + Palmitoyl-ACP → H+ + Palmitate + ACP  (cytosol_0)
   Genes: smc02273
Subsystem: superpathway of fatty acid biosynthesis II (plant)

1. L-Glutamate:methylamine ligase (ADP-forming), EC 6.3.4.12
   ATP + L-Glutamate + Methanamine ⇌ ADP + Phosphate + H+ + N5-Methyl-L-glutamine  (cytosol_0)
   Genes: smc02613
Subsystem: superpathway of trimethylamine degradation

1. UDP galactose:undecaprenyl-phosphate galactose phosphotransferase, EC 2.7.8.6
   UDP-galactose + Undecaprenylphosphate ⇌ UMP + alpha-D-Galactosyl-diphosphoundecaprenol  (cytosol_0)
   Genes: smb20946
Subsystem: succinoglycan biosynthesis